Bile acid synthesis in an organism or community that the file does not name
Subsystem of Model Exported from COBRA Toolbox (davissineath/oncovirus-hpv), a genome-scale metabolic model of an organism or community that the file does not name. It holds 81 reactions and 35 genes.
The model file names no subsystems; reactions are grouped by the subsystem or pathway that their identifiers have in BiGG, VMH, KEGG or MetaCyc, so a group may be only a fragment of its pathway.

- ATP(4-) + ammonium + 5'-xanthylate(2-) -> AMP(2-) + GMP(2-) + 2 H+ + diphosphate(3-) in the cytoplasm. Xanthosine-5-phosphate:ammonia ligase (AMP-forming) Purine metabolism EC:6.3.4.1, encoded by HGNC:4378.
- deoxycholate + ATP(4-) + coenzyme A(4-) <-> deoxycholoyl-CoA(4-) + AMP(2-) + diphosphate(3-) in the cytoplasm. RE2635, no gene assigned.
- deoxycholoyl-CoA(4-) + taurine <-> taurodeoxycholate + coenzyme A(4-) + H+ in the cytoplasm. RE1846, encoded by HGNC:932.
- choloyl-CoA(4-) + glycine <-> coenzyme A(4-) + glycocholate in the cytoplasm. Choloyl-CoA:glycine N-choloyltransferase Bile acid biosynthesis / Taurine and hypotaurine metabolism EC:2.3.1.65, encoded by HGNC:932.
- choloyl-CoA(4-) + taurine <-> coenzyme A(4-) + taurocholate in the cytoplasm. Choloyl-CoA:glycine N-choloyltransferase Bile acid biosynthesis / Taurine and hypotaurine metabolism EC:2.3.1.65, encoded by HGNC:932.
- chenodeoxycholate + ATP(4-) + coenzyme A(4-) -> AMP(2-) + chenodeoxycholoyl-CoA + diphosphate(3-) in the cytoplasm. Chenodeoxycholate:CoA ligase (AMP-forming) Bile acid biosynthesis EC:6.2.1.7 (EC 6.2.1.3), encoded by HGNC:10999.
- lithocholate + ATP(4-) + taurine <-> taurolithocholate + AMP(2-) + H+ + diphosphate(3-) in the cytoplasm. RE2637, encoded by HGNC:932.
- lithocholate + ATP(4-) + glycine <-> glycolithocholate + AMP(2-) + H+ + diphosphate(3-) in the cytoplasm. RE2638, encoded by HGNC:932.
- chenodeoxycholoyl-CoA + glycine <-> coenzyme A(4-) + glycochenodeoxycholate in the cytoplasm. glycine N-choloyltransferase EC:2.3.1.65, encoded by HGNC:932.
- coenzyme A(4-) + 3alpha,7alpha-dihydroxy-5beta-cholestan-26-oyl-CoA + dioxygen -> chenodeoxycholoyl-CoA + H2O + propionyl-CoA(4-) in the cytoplasm. RE1836, no gene assigned.
- chenodeoxycholoyl-CoA + H2O -> chenodeoxycholate + coenzyme A(4-) + H+ in the cytoplasm. RE1835 (EC 3.1.2.27), encoded by HGNC:33128 or HGNC:33159 or HGNC:932.
- chenodeoxycholoyl-CoA + taurine <-> coenzyme A(4-) + taurochenodeoxycholate in the cytoplasm. RE1845 (EC 2.3.1.65), encoded by HGNC:932.
- H2O + propionyl-CoA(4-) <-> coenzyme A(4-) + H+ + propionate in the cytoplasm. RE2649, encoded by HGNC:33128 or HGNC:33159 or HGNC:932.
- ATP(4-) + Cholate c + coenzyme A(4-) -> AMP(2-) + choloyl-CoA(4-) + diphosphate(3-) in the endoplasmic reticulum. Cholate:CoA ligase (AMP-forming) Bile acid biosynthesis EC:6.2.1.7, encoded by HGNC:10999.
- deoxycholate + ATP(4-) + coenzyme A(4-) <-> deoxycholoyl-CoA(4-) + AMP(2-) + diphosphate(3-) in the endoplasmic reticulum. RE2635, encoded by HGNC:10999.
- chenodeoxycholate + ATP(4-) + coenzyme A(4-) -> AMP(2-) + chenodeoxycholoyl-CoA + diphosphate(3-) in the endoplasmic reticulum. Chenodeoxycholate:CoA ligase (AMP-forming) Bile acid biosynthesis EC:6.2.1.7 (EC 6.2.1.3), encoded by HGNC:10999.
- (25R)-3alpha,7alpha,12alpha-trihydroxy-5beta-cholestan-26-oyl-CoA(4-) + dioxygen -> 3alpha,7alpha,12alpha-trihydroxy-5beta-cholest-24-en-26-oyl-CoA + hydrogen peroxide in the peroxisome. acyl-Coenzyme A dehydrogenase family, member 9  Bile acid biosynthesis EC:1.3.3.6, encoded by HGNC:121 or HGNC:119.
- 3alpha,7alpha,12alpha-trihydroxy-5beta-cholest-24-en-26-oyl-CoA + H2O -> 3alpha,7alpha,12alpha,24-tetrahydroxy-5beta-cholestan-26-oyl-CoA in the peroxisome. (24R,25R)-3alpha,7alpha,12alpha,24-tetrahydroxy-5beta-cholestanoyl- CoA hydro-lyase Bile acid biosynthesis EC:4.2.1.107, encoded by HGNC:5213.
- 3alpha,7alpha,12alpha,24-tetrahydroxy-5beta-cholestan-26-oyl-CoA + NAD(1-) -> 3alpha,7alpha,12alpha-trihydroxy-24-oxo-5beta-cholestan-26-oyl-CoA(4-) + H+ + NADH(2-) in the peroxisome. hydroxysteroid (17-beta) dehydrogenase 4  Bile acid biosynthesis EC:1.1.1.35, encoded by HGNC:5213.
- chenodeoxycholoyl-CoA + 2 H+ + 2 NADH(2-) + propionyl-CoA(4-) -> coenzyme A(4-) + 3alpha,7alpha-dihydroxy-5beta-cholestan-26-oyl-CoA + H2O + 2 NAD(1-) in the peroxisome. Propanoyl-CoA:acetyl-CoA C-acyltransferase Bile acid biosynthesis EC:2.3.1.16, encoded by HGNC:82.
- choloyl-CoA(4-) + H2O <-> Cholate c + coenzyme A(4-) + H+ in the peroxisome. RE1834, encoded by HGNC:15919 or HGNC:19748 or HGNC:932.
- chenodeoxycholoyl-CoA + H2O <-> chenodeoxycholate + coenzyme A(4-) + H+ in the peroxisome. RE1835 (EC 3.1.2.27), encoded by HGNC:15919 or HGNC:19748 or HGNC:932.
- deoxycholoyl-CoA(4-) + taurine <-> taurodeoxycholate + coenzyme A(4-) + H+ in the peroxisome. RE1846, encoded by HGNC:932.
- H2O + propionyl-CoA(4-) <-> coenzyme A(4-) + H+ + propionate in the peroxisome. RE2649, encoded by HGNC:15919 or HGNC:19748 or HGNC:932.
- choloyl-CoA(4-) + H2O -> Cholate c + coenzyme A(4-) + H+ in the cytoplasm. RE1834, encoded by HGNC:15919 or HGNC:33128 or HGNC:33159 or HGNC:932.
- Cholate c + H2O + NADP(3-) -> deoxycholate + H+ + NADPH(4-) + dioxygen in the cytoplasm. RE2112, no gene assigned.
- H+ + NADPH(4-) + dioxygen + 5beta-cholestane-3alpha,7alpha,12alpha-triol <-> H2O + NADP(3-) + 5beta-cholestane-3alpha,7alpha,12alpha,26-tetrol in the cytoplasm. 5beta-Cholestane-3alpha,7alpha,12alpha-triol,NADPH:oxygen oxidoreductase (26-hydroxylating) Bile acid biosynthesis EC:1.14.13.15, no gene assigned.
- NADP(3-) + 5beta-cholestane-3alpha,7alpha-diol <-> H+ + NADPH(4-) + 7alpha-hydroxy-5beta-cholestan-3-one in the cytoplasm. 3alpha,7alpha-Dihydroxy-5beta-cholestane:NADP+ oxidoreductase (B-specific); 3alpha,7alpha-Dihydroxy-5beta-cholestane:NADP+ oxidoreductase Bile acid biosynthesis EC:1.1.1.50, encoded by HGNC:387.
- NADP(3-) + 5beta-cholestane-3alpha,7alpha,12alpha-triol <-> H+ + NADPH(4-) + 7alpha,12alpha-dihydroxy-5beta-cholestan-3-one in the cytoplasm. 3alpha,7alpha,12alpha-Trihydroxy-5beta-cholestane:NADP+ oxidoreductase (B-specific); 3alpha,7alpha,12alpha-Trihydroxy-5beta-cholestane:NADP+ oxidoreductase Bile acid biosynthesis EC:1.1.1.50, encoded by HGNC:387.
- H+ + NADPH(4-) + dioxygen + 26-hydroxycholesterol -> H2O + NADP(3-) + 7alpha,26-dihydroxycholesterol in the cytoplasm. RE1803 (EC 1.14.13.17), no gene assigned.
- H2O + NADP(3-) + 3alpha,7alpha-dihydroxy-5beta-cholestan-26-al <-> 3alpha,7alpha-dihydroxy-5beta-cholestan-26-oic acid + 2 H+ + NADPH(4-) in the cytoplasm. RE1807, no gene assigned.
- H2O + NAD(1-) + 3alpha,7alpha-dihydroxy-5beta-cholestan-26-al <-> 3alpha,7alpha-dihydroxy-5beta-cholestan-26-oic acid + 2 H+ + NADH(2-) in the cytoplasm. 3alpha,7alpha-Dihydroxy-5beta-cholestan-26-al:NAD+ oxidoreductase Bile acid biosynthesis EC:1.2.1.3, encoded by HGNC:403 or HGNC:407 or HGNC:412 or HGNC:877.
- NAD(1-) + 5beta-cholestane-3alpha,7alpha,26-triol <-> H+ + NADH(2-) + 3alpha,7alpha-dihydroxy-5beta-cholestan-26-al in the cytoplasm. alcohol dehydrogenase Bile acid biosynthesis EC:1.1.1.1, encoded by (HGNC:249 and HGNC:250 and HGNC:251) or HGNC:252 or HGNC:253 or HGNC:255 or HGNC:256.
- NAD(1-) + 20-hydroxycholesterol <-> H+ + NADH(2-) + 7alpha-hydroxycholest-4-en-3-one in the cytoplasm. RE1796 (EC 1.1.1.181), no gene assigned.
- 5beta-cholestane-3alpha,7alpha,27-triol + NAD(1-) <-> H+ + NADH(2-) + 3alpha,7alpha-dihydroxy-5beta-cholestan-26-al in the cytoplasm. RE1804, no gene assigned.
- NAD(1-) + 5beta-cholestane-3alpha,7alpha,12alpha,26-tetrol <-> H+ + NADH(2-) + 3alpha,7alpha,12alpha-trihydroxy-5beta-cholestan-26-al in the cytoplasm. RE2625, no gene assigned.
- 2 H+ + NADH(2-) + 3alpha,7alpha,12alpha-trihydroxy-5beta-cholestan-26-oic acid <-> H2O + NAD(1-) + 3alpha,7alpha,12alpha-trihydroxy-5beta-cholestan-26-al in the cytoplasm. RE3346, encoded by HGNC:405 or HGNC:412.
- H2O + NADP(3-) + 3alpha,7alpha,12alpha-trihydroxy-5beta-cholestan-26-al <-> 2 H+ + NADPH(4-) + 3alpha,7alpha,12alpha-trihydroxy-5beta-cholestan-26-oic acid in the cytoplasm. RE2626, no gene assigned.
- H+ + NADPH(4-) + dioxygen + 5beta-cholestane-3alpha,7alpha,12alpha-triol -> 5beta-cholestane-3alpha,7alpha,12alpha,25-tetrol + H2O + NADP(3-) in the cytoplasm. RE1806, no gene assigned.
- 5beta-cholestane-3alpha,7alpha,12alpha,25-tetrol + H+ + NADPH(4-) + dioxygen -> 5beta-cholestane-3alpha,7alpha,12alpha,23,25-pentol + H2O + NADP(3-) in the cytoplasm. RE1809, no gene assigned.
- NADP(3-) + 26-hydroxycholesterol <-> 3beta-hydroxy-5-cholestenal + H+ + NADPH(4-) in the cytoplasm. RE1827, no gene assigned.
- 3beta-hydroxy-5-cholestenal + H2O + NADP(3-) <-> 3beta-hydroxy-5-cholestene-27-oate + 2 H+ + NADPH(4-) in the cytoplasm. RE1830, no gene assigned.
- 3beta-hydroxy-5-cholestene-27-oate + H+ + NADPH(4-) + dioxygen -> 3beta,7alpha-dihydroxy-5-cholestenoate + H2O + NADP(3-) in the cytoplasm. RE1828, no gene assigned.
- 3beta,7alpha-dihydroxy-5-cholestenoate + NADP(3-) <-> 7alpha-hydroxy-3-oxo-4-cholestenoic acid anion + H+ + NADPH(4-) in the cytoplasm. RE1829, no gene assigned.
- 5beta-cholestane-3alpha,7alpha,12alpha,25-tetrol + H+ + NADPH(4-) + dioxygen -> 5beta-cholestane-3alpha,7alpha,12alpha,24R,25-pentol + H2O + NADP(3-) in the cytoplasm. RE1811, no gene assigned.
- 5beta-cholestane-3alpha,7alpha,12alpha,24S,25-pentol + NADP(3-) <-> 3alpha,7alpha,12alpha,25-tetrahydroxy-5beta-cholestane-24-one + H+ + NADPH(4-) in the cytoplasm. RE2633, no gene assigned.
- 5beta-cholestane-3alpha,7alpha,12alpha,25-tetrol + H+ + NADPH(4-) + dioxygen -> 5beta-cholestane-3alpha,7alpha,12alpha,25,27-pentol + H2O + NADP(3-) in the cytoplasm. RE1812, no gene assigned.
- H+ + NADPH(4-) + dioxygen + 5beta-cholestane-3alpha,7alpha-diol -> 5beta-cholestane-3alpha,7alpha,27-triol + H2O + NADP(3-) in the cytoplasm. RE1826, no gene assigned.
- H+ + 2 NADPH(4-) + 2 dioxygen + 7alpha,26-dihydroxycholesterol -> 3beta,7alpha-dihydroxy-5-cholestenoate + 3 H2O + 2 NADP(3-) in the cytoplasm. RE2632, no gene assigned.
- lithocholate + H+ + NADPH(4-) + dioxygen -> deoxycholate + H2O + NADP(3-) in the cytoplasm. RE2636, no gene assigned.
- H+ + NADPH(4-) + dioxygen + 5beta-cholestane-3alpha,7alpha,12alpha,26-tetrol -> 5beta-cholestane-3alpha,7alpha,12alpha,27,27-pentaol + H2O + NADP(3-) in the cytoplasm. RE3251, no gene assigned.
- 5beta-cholestane-3alpha,7alpha,12alpha,27,27-pentaol <-> H2O + 3alpha,7alpha,12alpha-trihydroxy-5beta-cholestan-26-al in the cytoplasm. RE3252, no gene assigned.
- choloyl-CoA(4-) + H2O <-> Cholate c + coenzyme A(4-) + H+ in the mitochondrion. RE1834, encoded by HGNC:18431 or HGNC:24157.
- chenodeoxycholoyl-CoA + H2O <-> chenodeoxycholate + coenzyme A(4-) + H+ in the mitochondrion. RE1835 (EC 3.1.2.27), encoded by HGNC:18431 or HGNC:24157.
- lithocholate + ATP(4-) + taurine <-> taurolithocholate + AMP(2-) + H+ + diphosphate(3-) in the peroxisome. RE2637, encoded by HGNC:932.
- H2O + propionyl-CoA(4-) -> coenzyme A(4-) + H+ + propionate in the mitochondrion. RE2649, encoded by HGNC:18431 or HGNC:24157.
- NAD(1-) + 26-hydroxycholesterol <-> H+ + NADH(2-) + 7alpha-hydroxycholest-4-en-3-one in the endoplasmic reticulum. RE2814, no gene assigned.
- NADP(3-) + 25-hydroxycholesterol <-> H+ + NADPH(4-) + 7alpha-hydroxycholest-4-en-3-one in the endoplasmic reticulum. Cholest-5-ene-3beta,7alpha-diol:NAD+ 3-oxidoreductase Bile acid biosynthesis EC:1.1.1.181, encoded by HGNC:18324.
- H+ + NADPH(4-) + dioxygen + 5beta-cholestane-3alpha,7alpha,12alpha-triol -> 5beta-cholestane-3alpha,7alpha,12alpha,25-tetrol + H2O + NADP(3-) in the endoplasmic reticulum. RE1806, encoded by HGNC:2640 and HGNC:9208.
- 5beta-cholestane-3alpha,7alpha,12alpha,25-tetrol + H+ + NADPH(4-) + dioxygen -> 5beta-cholestane-3alpha,7alpha,12alpha,24S,25-pentol + H2O + NADP(3-) in the endoplasmic reticulum. RE1808, no gene assigned.
- 5beta-cholestane-3alpha,7alpha,12alpha,24S,25-pentol + NADP(3-) <-> 3alpha,7alpha,12alpha,25-tetrahydroxy-5beta-cholestane-24-one + H+ + NADPH(4-) in the endoplasmic reticulum. RE2633, encoded by HGNC:2640 and HGNC:9208.
- 5beta-cholestane-3alpha,7alpha,12alpha,25-tetrol + H+ + NADPH(4-) + dioxygen -> 5beta-cholestane-3alpha,7alpha,12alpha,23,25-pentol + H2O + NADP(3-) in the endoplasmic reticulum. RE1809, encoded by HGNC:2640 and HGNC:9208.
- Cholate c + H2O + NADP(3-) -> deoxycholate + H+ + NADPH(4-) + dioxygen in the endoplasmic reticulum. RE2112, encoded by HGNC:2651.
- 5beta-cholestane-3alpha,7alpha,12alpha,25-tetrol + H+ + NADPH(4-) + dioxygen -> 5beta-cholestane-3alpha,7alpha,12alpha,24R,25-pentol + H2O + NADP(3-) in the endoplasmic reticulum. RE1811, encoded by HGNC:2640 and HGNC:9208.
- 5beta-cholestane-3alpha,7alpha,12alpha,25-tetrol + H+ + NADPH(4-) + dioxygen -> 5beta-cholestane-3alpha,7alpha,12alpha,25,27-pentol + H2O + NADP(3-) in the endoplasmic reticulum. RE1812, encoded by HGNC:2640 and HGNC:9208.
- lithocholate + H+ + NADPH(4-) + dioxygen -> deoxycholate + H2O + NADP(3-) in the endoplasmic reticulum. RE2636, encoded by HGNC:2653 and HGNC:9208.
- ATP(4-) [endoplasmic reticulum] + H2O [endoplasmic reticulum] + 7alpha,12alpha-dihydroxycholest-4-en-3-one [endoplasmic reticulum] -> ADP(3-) [endoplasmic reticulum] + H+ [endoplasmic reticulum] + phosphate [endoplasmic reticulum] + 7alpha,12alpha-dihydroxycholest-4-en-3-one [cytoplasm]. Active transport, no gene assigned.
- 20-hydroxycholesterol + NAD(1-) <-> H+ + NADH(2-) + 7alpha-hydroxycholest-4-en-3-one in the mitochondrion. RE1796, encoded by HGNC:5217 or HGNC:5218.
- NAD(1-) + 5beta-cholestane-3alpha,7alpha,26-triol <-> H+ + NADH(2-) + 3alpha,7alpha-dihydroxy-5beta-cholestan-26-al in the mitochondrion. RE1804, encoded by HGNC:2605.
- NAD(1-) + 5beta-cholestane-3alpha,7alpha,12alpha,26-tetrol <-> H+ + NADH(2-) + 3alpha,7alpha,12alpha-trihydroxy-5beta-cholestan-26-al in the mitochondrion. RE2625, encoded by HGNC:2605.
- NAD(1-) + 26-hydroxycholesterol <-> H+ + NADH(2-) + 7alpha-hydroxycholest-4-en-3-one in the mitochondrion. RE2814, no gene assigned.
- 2 H+ + NADH(2-) + 3alpha,7alpha,12alpha-trihydroxy-5beta-cholestan-26-oic acid -> H2O + NAD(1-) + 3alpha,7alpha,12alpha-trihydroxy-5beta-cholestan-26-al in the mitochondrion. RE3346, encoded by HGNC:404 or HGNC:407 or HGNC:877.
- H2O + NADP(3-) + 3alpha,7alpha,12alpha-trihydroxy-5beta-cholestan-26-al <-> 2 H+ + NADPH(4-) + 3alpha,7alpha,12alpha-trihydroxy-5beta-cholestan-26-oic acid in the mitochondrion. RE2626, encoded by HGNC:2605.
- H2O + NADP(3-) + 3alpha,7alpha-dihydroxy-5beta-cholestan-26-al <-> 3alpha,7alpha-dihydroxy-5beta-cholestan-26-oic acid + 2 H+ + NADPH(4-) in the mitochondrion. RE1807, encoded by HGNC:2605.
- 2 H+ + 2 NADPH(4-) + 7alpha-hydroxycholest-4-en-3-one -> 2 NADP(3-) + 5beta-cholestane-3alpha,7alpha-diol in the mitochondrion. RE1810, no gene assigned.
- NADP(3-) + 26-hydroxycholesterol <-> 3beta-hydroxy-5-cholestenal + H+ + NADPH(4-) in the mitochondrion. RE1827, encoded by HGNC:2605.
- 3beta-hydroxy-5-cholestenal + H2O + NADP(3-) <-> 3beta-hydroxy-5-cholestene-27-oate + 2 H+ + NADPH(4-) in the mitochondrion. RE1830, encoded by HGNC:2605.
- 3beta-hydroxy-5-cholestene-27-oate + H+ + NADPH(4-) + dioxygen -> 3beta,7alpha-dihydroxy-5-cholestenoate + H2O + NADP(3-) in the mitochondrion. RE1828, encoded by HGNC:2605.
- 3beta,7alpha-dihydroxy-5-cholestenoate + NADP(3-) <-> 7alpha-hydroxy-3-oxo-4-cholestenoic acid anion + H+ + NADPH(4-) in the mitochondrion. RE1829, encoded by HGNC:2605.
- 7alpha,26-dihydroxycholesterol + H+ + 2 NADPH(4-) + 2 dioxygen -> 3beta,7alpha-dihydroxy-5-cholestenoate + 3 H2O + 2 NADP(3-) in the mitochondrion. RE2632, encoded by HGNC:2605.
- H+ + NADPH(4-) + dioxygen + 5beta-cholestane-3alpha,7alpha,12alpha,26-tetrol -> 5beta-cholestane-3alpha,7alpha,12alpha,27,27-pentaol + H2O + NADP(3-) in the mitochondrion. RE3251, encoded by HGNC:2605.

Genes: HGNC:4378, HGNC:10999, HGNC:932, HGNC:18324, HGNC:403, HGNC:407, HGNC:412, HGNC:877, HGNC:82, HGNC:121, HGNC:119, HGNC:249, HGNC:250, HGNC:251, HGNC:252, HGNC:253, HGNC:255, HGNC:256, HGNC:5213, HGNC:387, HGNC:5217, HGNC:5218, HGNC:2605, HGNC:2640, HGNC:9208, HGNC:15919, HGNC:33128, HGNC:33159, HGNC:18431, HGNC:24157, HGNC:19748, HGNC:2651, HGNC:2653, HGNC:405, HGNC:404